Citric Acid Cycle in Bacillus subtilis subsp. subtilis str. 168
Subsystem of gh2_transposed_filled_constrained (YahyaFarooqi/AntiGEM), a genome-scale metabolic model of Bacillus subtilis subsp. subtilis str. 168. It holds 7 reactions and 12 genes.
The model file names no subsystems; reactions are grouped by the subsystem or pathway that their identifiers have in BiGG, VMH, KEGG or MetaCyc, so a group may be only a fragment of its pathway.

1. Aconitate hydratase (ACONT), EC 4.2.1.3
   Citrate ⇌ Isocitrate  (cytosol)
   Genes: citB

2. Isocitrate dehydrogenase (NADP) (ICDHyr), EC 1.1.1.42
   Isocitrate + NADP+ ⇌ 2-Oxoglutarate + CO2 + NADPH  (cytosol)
   Genes: icd

3. 2-Oxogluterate dehydrogenase (AKGDH), EC 1.2.1.52, 2.3.1.61, 1.8.1.4, 1.2.4.2
   2-Oxoglutarate + CoA + NAD+ → CO2 + NADH + Succinyl-CoA  (cytosol)
   Genes: odhA and odhB and pdhD

4. Succinyl-CoA synthetase (ADP-forming) (SUCOAS), EC 6.2.1.5
   ATP + CoA + Succinate ⇌ ADP + Phosphate + Succinyl-CoA  (cytosol)
   Genes: sucC and sucD

5. Succinate dehydrogenase (SUCD1), EC 1.3.5.1
   FAD + Succinate ⇌ FADH2 + Fumarate  (cytosol)
   Genes: sdhC and sdhA and sdhB

6. Fumarase (FUM), EC 4.2.1.2
   Fumarate + H2O ⇌ L-Malate  (cytosol)
   Genes: fumC

7. Malate dehydrogenase (MDH), EC 1.1.1.37, 1.1.1.299
   L-Malate + NAD+ ⇌ H+ + NADH + Oxaloacetate  (cytosol)
   Genes: mdh

Genes: citB, odhA, odhB, pdhD, fumC, icd, mdh, sdhC, sdhA, sdhB, sucC, sucD